Pathway: Metabolic pathways - Phenylobacterium montanum (part 6 of 9)
KEGG pathway caul01100
Organism: Phenylobacterium montanum (Prokaryotes > Bacteria > Alphaproteobacteria > Phenylobacterium)
Genes are placed on KEGG's reference pathway by orthology. The organism may not use every step.

## Further reactions
  Glycolate + Oxygen <=> Glyoxylate + Hydrogen peroxide (R00475, EC 1.1.3.15). Catalysed by glycolate dehydrogenase FAD-linked subunit: KCG34_09745; glycolate dehydrogenase FAD-binding subunit: KCG34_09750; glycolate dehydrogenase iron-sulfur subunit: glcF (KCG34_09755).
  D-Ribulose 1-phosphate <=> Glycerone phosphate. D-Ribulose 1-phosphate <=> Glycerone phosphate + Glycolaldehyde (R12696, EC 4.1.2.17). Catalysed by L-fuculose-phosphate aldolase: KCG34_01630, KCG34_10475.
  GTP <=> 2,5-Diamino-6-(5-phospho-D-ribosylamino)pyrimidin-4(3H)-one. GTP + 4 H2O <=> Formate + 2,5-Diamino-6-(5-phospho-D-ribosylamino)pyrimidin-4(3H)-one + 2 Orthophosphate (R00425, EC 3.5.4.25). Catalysed by 3,4-dihydroxy 2-butanone 4-phosphate synthase / GTP cyclohydrolase II: ribB (KCG34_10150).
  D-Ribulose 5-phosphate <=> L-3,4-Dihydroxybutan-2-one 4-phosphate. D-Ribulose 5-phosphate <=> L-3,4-Dihydroxybutan-2-one 4-phosphate + Formate (R07281, EC 4.1.99.12). Catalysed by 3,4-dihydroxy 2-butanone 4-phosphate synthase / GTP cyclohydrolase II: ribB.
  5-Amino-6-(1-D-ribitylamino)uracil + L-3,4-Dihydroxybutan-2-one 4-phosphate <=> 6,7-Dimethyl-8-(D-ribityl)lumazine. 5-Amino-6-(1-D-ribitylamino)uracil + L-3,4-Dihydroxybutan-2-one 4-phosphate <=> 6,7-Dimethyl-8-(D-ribityl)lumazine + 2 H2O + Orthophosphate (R04457, EC 2.5.1.78). Catalysed by 6,7-dimethyl-8-ribityllumazine synthase: KCG34_03585.
  Riboflavin <=> FMN. ATP + Riboflavin <=> ADP + FMN (R00549, EC 2.7.1.26). Catalysed by riboflavin kinase / FMN adenylyltransferase: KCG34_10600, KCG34_21965.
  FMN <=> FAD. ATP + FMN <=> Diphosphate + FAD (R00161, EC 2.7.7.2). Catalysed by riboflavin kinase / FMN adenylyltransferase: KCG34_10600, KCG34_21965.
  Demethylmenaquinol <=> Menaquinol. Demethylmenaquinol + S-Adenosyl-L-methionine <=> Menaquinol + S-Adenosyl-L-homocysteine (R09736, EC 2.1.1.163). Catalysed by demethylmenaquinone methyltransferase / 2-methoxy-6-polyprenyl-1,4-benzoquinol methylase: ubiE.
  Cob(II)yrinate a,c diamide <=> Adenosyl cobyrinate a,c diamide. 2 ATP + 2 Cob(II)yrinate a,c diamide + [Reduced NADPH---hemoprotein reductase] <=> 2 Triphosphate + 2 Adenosyl cobyrinate a,c diamide + [Oxidized NADPH---hemoprotein reductase] (R12184, EC 2.5.1.17). Catalysed by cob(I)alamin adenosyltransferase: KCG34_14530.
  Adenosyl cobyrinate a,c diamide <=> Adenosyl cobyrinate hexaamide. Adenosyl cobyrinate a,c diamide + 4 L-Glutamine + 4 ATP + 4 H2O <=> Adenosyl cobyrinate hexaamide + 4 L-Glutamate + 4 Orthophosphate + 4 ADP (R05225, EC 6.3.5.10). Catalysed by adenosylcobyric acid synthase: KCG34_11605.
  Dimethylbenzimidazole <=> N1-(5-Phospho-alpha-D-ribosyl)-5,6-dimethylbenzimidazole. Nicotinate D-ribonucleotide + Dimethylbenzimidazole <=> Nicotinate + N1-(5-Phospho-alpha-D-ribosyl)-5,6-dimethylbenzimidazole + H+ (R04148, EC 2.4.2.21). Catalysed by nicotinate-nucleotide--dimethylbenzimidazole phosphoribosyltransferase: KCG34_08800.
  2-(1,2-Epoxy-1,2-dihydrophenyl)acetyl-CoA <=> 2-Oxepin-2(3H)-ylideneacetyl-CoA (R09837, EC 5.3.3.18). Catalysed by 2-(1,2-epoxy-1,2-dihydrophenyl)acetyl-CoA isomerase: KCG34_05820, KCG34_07450.
  3-Oxo-5,6-dehydrosuberyl-CoA <=> 5-Carboxy-2-pentenoyl-CoA. 3-Oxo-5,6-dehydrosuberyl-CoA + CoA <=> 5-Carboxy-2-pentenoyl-CoA + Acetyl-CoA (R09839, EC 2.3.1.223). Catalysed by 2-(1,2-epoxy-1,2-dihydrophenyl)acetyl-CoA isomerase: KCG34_05820, KCG34_07450.
  5-Carboxy-2-pentenoyl-CoA <=> (3S)-3-Hydroxyadipyl-CoA. 5-Carboxy-2-pentenoyl-CoA + H2O <=> (3S)-3-Hydroxyadipyl-CoA (R06942, EC 4.2.1.17). Catalysed by enoyl-CoA hydratase: KCG34_23650.
  (3S)-3-Hydroxyadipyl-CoA <=> 3-Oxoadipyl-CoA. (3S)-3-Hydroxyadipyl-CoA + NAD+ <=> 3-Oxoadipyl-CoA + NADH + H+ (R06941, EC 1.1.1.157). Catalysed by 3-hydroxybutyryl-CoA dehydrogenase: KCG34_14510.
  3-Oxoadipyl-CoA <=> Succinyl-CoA. Succinyl-CoA + Acetyl-CoA <=> CoA + 3-Oxoadipyl-CoA (R00829, EC 2.3.1.16). Catalysed by acetyl-CoA acyltransferase: KCG34_06155, KCG34_09475, KCG34_21635.
  3,4-Dihydroxy-L-phenylalanine <=> 4,5-seco-Dopa. 3,4-Dihydroxy-L-phenylalanine + Oxygen <=> 4,5-seco-Dopa (R08836, EC 1.13.11.-). Catalysed by 4,5-DOPA dioxygenase extradiol: ygiD (KCG34_04455).
  Coproporphyrin III <=> Fe-coproporphyrin III. Fe-coproporphyrin III + 2 H+ <=> Coproporphyrin III + Fe2+ (R11329, EC 4.99.1.9). Catalysed by protoporphyrin/coproporphyrin ferrochelatase: hemH.
  D-Mannose 6-phosphate <=> D-Mannose 1-phosphate (R01818, EC 5.4.2.8). Catalysed by phosphomannomutase / phosphoglucomutase: KCG34_16985.
  Oxaloacetate <=> L-Aspartate. L-Aspartate + 2-Oxoglutarate <=> Oxaloacetate + L-Glutamate (R00355, EC 2.6.1.1). Catalysed by aspartate aminotransferase: KCG34_09085.
  Biphenyl-2,3-diol <=> 2-Hydroxy-6-oxo-6-phenylhexa-2,4-dienoate. Biphenyl-2,3-diol + Oxygen <=> 2-Hydroxy-6-oxo-6-phenylhexa-2,4-dienoate (R03462, EC 1.13.11.39). Catalysed by biphenyl-2,3-diol 1,2-dioxygenase: KCG34_11050.
  2,3-Dihydroxy-4'-chlorobiphenyl <=> 2-Hydroxy-6-oxo-6-(4'-chlorophenyl)-hexa-2,4-dienoate. 2,3-Dihydroxy-4'-chlorobiphenyl + Oxygen <=> 2-Hydroxy-6-oxo-6-(4'-chlorophenyl)-hexa-2,4-dienoate (R05245, EC 1.13.11.39). Catalysed by biphenyl-2,3-diol 1,2-dioxygenase: KCG34_11050.
  Glycine <=> 5-Aminolevulinate. Succinyl-CoA + Glycine <=> 5-Aminolevulinate + CoA + CO2 (R00830, EC 2.3.1.37). Catalysed by 5-aminolevulinate synthase: hemA (KCG34_03605).
  N-Acetyl-L-citrulline <=> L-Citrulline. N-Acetyl-L-citrulline + H2O <=> Acetate + L-Citrulline (R09107, EC 3.5.1.16). Catalysed by acetylornithine deacetylase: argE.
  Anthraniloyl-CoA <=> 2-Methylquinolin-4-ol. Anthraniloyl-CoA + 2 Malonyl-CoA <=> 2-Methylquinolin-4-ol + 3 CO2 + 3 CoA (R12049, EC 2.3.1.-). Catalysed by acyl carrier protein: KCG34_02485, KCG34_03705.
  Indoleglycerol phosphate <=> Indole. Indoleglycerol phosphate <=> Indole + D-Glyceraldehyde 3-phosphate (R02340, EC 4.2.1.20). Catalysed by tryptophan synthase alpha chain: trpA; tryptophan synthase beta chain: trpB.
  Acetate <=> Acetyl-CoA. ATP + Acetate + CoA <=> AMP + Diphosphate + Acetyl-CoA (R00235, EC 6.2.1.1). Catalysed by acetyl-CoA synthetase: acs (KCG34_18285).
  L-Gulonate <=> L-Gulono-1,4-lactone. L-Gulono-1,4-lactone + H2O <=> L-Gulonate (R02933, EC 3.1.1.17). Catalysed by gluconolactonase: KCG34_09140, KCG34_10385, KCG34_10415.
  5,10-Methylenetetrahydrofolate <=> 5-Methyltetrahydrofolate. 5-Methyltetrahydrofolate + NAD+ <=> 5,10-Methylenetetrahydrofolate + NADH + H+ (R07168, EC 1.5.1.54). Catalysed by methylenetetrahydrofolate reductase (NADH): KCG34_06060, KCG34_07155, metF (KCG34_13670).
  L-Tryptophan <=> Tryptamine. L-Tryptophan <=> Tryptamine + CO2 (R00685, EC 4.1.1.105, 4.1.1.28). Catalysed by aromatic-L-amino-acid/L-tryptophan decarboxylase: KCG34_12965.
  UDP-N-acetyl-alpha-D-glucosamine <=> UDP-2-acetamido-2,6-dideoxy-beta-L-arabino-hexos-4-ulose. UDP-N-acetyl-alpha-D-glucosamine <=> UDP-2-acetamido-2,6-dideoxy-beta-L-arabino-hexos-4-ulose + H2O (R09697, EC 4.2.1.115). Catalysed by UDP-N-acetylglucosamine 4,6-dehydratase: pseB (KCG34_17080).
  2-trans,6-trans-Farnesal <=> Farnesoic acid. 2-trans,6-trans-Farnesal + NAD+ + H2O <=> Farnesoic acid + NADH + H+ (R08146, EC 1.2.1.3). Catalysed by aldehyde dehydrogenase (NAD+): KCG34_10695, KCG34_11275, KCG34_19845.
  3-Ureidopropionate <=> beta-Alanine. 3-Ureidopropionate + H2O <=> beta-Alanine + CO2 + Ammonia (R00905, EC 3.5.1.6). Catalysed by beta-ureidopropionase / N-carbamoyl-L-amino-acid hydrolase: KCG34_20290.
  (R)-3-Ureidoisobutyrate <=> (R)-3-Amino-2-methylpropanoate. (R)-3-Ureidoisobutyrate + H2O <=> (R)-3-Amino-2-methylpropanoate + CO2 + Ammonia (R04666, EC 3.5.1.6). Catalysed by beta-ureidopropionase / N-carbamoyl-L-amino-acid hydrolase: KCG34_20290.
  Nicotinate <=> 6-Hydroxynicotinate. Nicotinate + H2O + 2 Ferricytochrome <=> 6-Hydroxynicotinate + 2 Ferrocytochrome + 2 H+ (R09473, EC 1.17.2.1). Catalysed by nicotinate dehydrogenase subunit A: KCG34_06240.
  L-Threonine <=> 2-Oxobutanoate. L-Threonine <=> 2-Oxobutanoate + Ammonia (R00996, EC 4.3.1.19). Catalysed by threonine dehydratase: KCG34_00110, KCG34_08880, KCG34_14245.
  (Gal)1 (GlcNAc)2 (S)1 <=> (Gal)1 (GlcNAc)1 (S)1. G13074 + H2O <=> G01391 + N-Acetyl-D-glucosamine (R07809, EC 3.2.1.52). Catalysed by hexosaminidase: KCG34_01355.
  (Gal)1 (GlcNAc)2 (S)2 <=> (Gal)1 (GlcNAc)1 (S)1. G13073 + H2O <=> G01391 + N-Acetyl-D-glucosamine 6-sulfate (R07810, EC 3.2.1.52). Catalysed by hexosaminidase: KCG34_01355.
  L-Cystathionine <=> L-Cysteine. L-Cystathionine + H2O <=> L-Cysteine + Ammonia + 2-Oxobutanoate (R01001, EC 4.4.1.1). Catalysed by cystathionine gamma-lyase: KCG34_24920.
  L-Tryptophan <=> 7-Chloro-L-tryptophan. L-Tryptophan + FADH2 + Cl- + Oxygen + H+ <=> 7-Chloro-L-tryptophan + FAD + 2 H2O (R09570, EC 1.14.19.9). Catalysed by tryptophan 7-halogenase: KCG34_03255, KCG34_05880, KCG34_07995, KCG34_10965, KCG34_25110.
  7,8-Dihydroneopterin 3'-triphosphate <=> 6-Pyruvoyltetrahydropterin. 7,8-Dihydroneopterin 3'-triphosphate <=> 6-Pyruvoyltetrahydropterin + Triphosphate (R04286, EC 4.2.3.12). Catalysed by 6-pyruvoyltetrahydropterin/6-carboxytetrahydropterin synthase: KCG34_18930, KCG34_25425.
  L-Tyrosine <=> Tyramine. L-Tyrosine <=> Tyramine + CO2 (R00736, EC 4.1.1.28). Catalysed by aromatic-L-amino-acid/L-tryptophan decarboxylase: KCG34_12965.
  Ammonia <=> L-Glutamine. ATP + L-Glutamate + Ammonia <=> ADP + Orthophosphate + L-Glutamine (R00253, EC 6.3.1.2). Catalysed by glutamine synthetase: KCG34_01790, KCG34_02835, KCG34_02875, glnA (KCG34_24635), KCG34_24795, KCG34_25305.
  (2R)-3-Sulfolactate <=> 3-Sulfopyruvate. (2R)-3-Sulfolactate + NAD+ <=> 3-Sulfopyruvate + NADH + H+ (R07136, EC 1.1.1.37). Catalysed by malate dehydrogenase: mdh.
  L-Aspartate 4-semialdehyde <=> L-2,4-Diaminobutanoate. L-Glutamate + L-Aspartate 4-semialdehyde <=> 2-Oxoglutarate + L-2,4-Diaminobutanoate (R06977, EC 2.6.1.76). Catalysed by L-2,4-diaminobutyrate transaminase: KCG34_05615, KCG34_10725.
  3-Oxopropanoate <=> Acetyl-CoA. 3-Oxopropanoate + CoA + NAD+ <=> Acetyl-CoA + CO2 + NADH + H+ (R00705, EC 1.2.1.18, 1.2.1.27). Catalysed by malonate-semialdehyde dehydrogenase (acetylating) / methylmalonate-semialdehyde dehydrogenase: KCG34_23630.
  3-Oxopropanoate <=> Acetyl-CoA. 3-Oxopropanoate + CoA + NADP+ <=> Acetyl-CoA + CO2 + NADPH + H+ (R00706, EC 1.2.1.18). Catalysed by malonate-semialdehyde dehydrogenase (acetylating) / methylmalonate-semialdehyde dehydrogenase: KCG34_23630.
  2-Hydroxy-5-carboxymethylmuconate semialdehyde <=> 5-Carboxymethyl-2-hydroxymuconate. 2-Hydroxy-5-carboxymethylmuconate semialdehyde + NAD+ + H2O <=> 5-Carboxymethyl-2-hydroxymuconate + NADH + H+ (R04418, EC 1.2.1.60). Catalysed by 5-carboxymethyl-2-hydroxymuconic-semialdehyde dehydrogenase: KCG34_01795.
  Trimethylamine <=> 2-(Methylthio)ethanesulfonate. Trimethylamine + Coenzyme M <=> 2-(Methylthio)ethanesulfonate + Dimethylamine (R09124, EC 2.1.1.250). Catalysed by trimethylamine---corrinoid protein Co-methyltransferase: KCG34_06075.
  Acetoacetate <=> (R)-3-Hydroxybutanoate. (R)-3-Hydroxybutanoate + NAD+ <=> Acetoacetate + NADH + H+ (R01361, EC 1.1.1.30). Catalysed by 3-hydroxybutyrate dehydrogenase: KCG34_20000.
  Uracil <=> (Z)-3-Ureidoacrylate peracid. Uracil + Reduced FMN + Oxygen <=> (Z)-3-Ureidoacrylate peracid + FMN (R09936, EC 1.14.99.46). Catalysed by pyrimidine oxygenase: KCG34_19140.
  3-Aminopropanal <=> beta-Alanine. 3-Aminopropanal + NAD+ + H2O <=> beta-Alanine + NADH + H+ (R00904, EC 1.2.1.3). Catalysed by aldehyde dehydrogenase (NAD+): KCG34_10695, KCG34_11275, KCG34_19845.
  8-Amino-7-(carboxyamino)nonanoate <=> Dethiobiotin. 8-Amino-7-(carboxyamino)nonanoate + ATP <=> Dethiobiotin + ADP + Orthophosphate (R12934, EC 6.3.3.3). Catalysed by dethiobiotin synthetase: bioD.
  UDP-2-acetamido-2-deoxy-alpha-D-ribo-hex-3-uluronate <=> UDP-2-acetamido-3-amino-2,3-dideoxy-alpha-D-glucuronate. UDP-2-acetamido-2-deoxy-alpha-D-ribo-hex-3-uluronate + L-Glutamate <=> UDP-2-acetamido-3-amino-2,3-dideoxy-alpha-D-glucuronate + 2-Oxoglutarate (R10141, EC 2.6.1.98). Catalysed by UDP-2-acetamido-2-deoxy-ribo-hexuluronate aminotransferase: KCG34_14795.
  1D-myo-Inositol 3-phosphate <=> myo-Inositol. 1D-myo-Inositol 3-phosphate + H2O <=> myo-Inositol + Orthophosphate (R01187, EC 3.1.3.25). Catalysed by myo-inositol-1(or 4)-monophosphatase: KCG34_16705, KCG34_19400.
  Agmatine <=> Putrescine. Agmatine + H2O <=> Putrescine + Urea (R01157, EC 3.5.3.11). Catalysed by agmatinase: KCG34_03410.
  5-Hydroxy-L-tryptophan <=> Serotonin. 5-Hydroxy-L-tryptophan <=> Serotonin + CO2 (R02701, EC 4.1.1.28). Catalysed by aromatic-L-amino-acid/L-tryptophan decarboxylase: KCG34_12965.
  3,4-Dihydroxy-L-phenylalanine <=> Dopamine. 3,4-Dihydroxy-L-phenylalanine <=> Dopamine + CO2 (R02080, EC 4.1.1.28). Catalysed by aromatic-L-amino-acid/L-tryptophan decarboxylase: KCG34_12965.
  2-Oxo-2,3-dihydrofuran-5-acetate <=> 3-Oxoadipate. 2-Oxo-2,3-dihydrofuran-5-acetate + H2O <=> 3-Oxoadipate (R02991, EC 3.1.1.24). Catalysed by 3-oxoadipate enol-lactonase / 4-carboxymuconolactone decarboxylase: pcaD (KCG34_04705).
  1-Acyl-sn-glycerol 3-phosphate <=> Phosphatidate. Phosphatidate + CoA <=> 1-Acyl-sn-glycerol 3-phosphate + Acyl-CoA (R02241, EC 2.3.1.51). Catalysed by 1-acyl-sn-glycerol-3-phosphate acyltransferase: KCG34_17780, KCG34_17835.
  (S)-1-Pyrroline-5-carboxylate <=> L-Proline. L-Proline + NAD+ <=> (S)-1-Pyrroline-5-carboxylate + NADH + H+ (R01248, EC 1.5.1.2). Catalysed by pyrroline-5-carboxylate reductase: KCG34_19750.
  D-glycero-alpha-D-manno-Heptose 7-phosphate <=> D-glycero-alpha-D-manno-Heptose 1,7-bisphosphate. D-glycero-alpha-D-manno-Heptose 7-phosphate + ATP <=> D-glycero-alpha-D-manno-Heptose 1,7-bisphosphate + ADP (R09770, EC 2.7.1.168). Catalysed by D-glycero-alpha-D-manno-heptose-7-phosphate kinase: KCG34_18330.
  Prephenate <=> Phenylpyruvate. Prephenate <=> Phenylpyruvate + H2O + CO2 (R01373, EC 4.2.1.51). Catalysed by prephenate dehydratase: KCG34_18480.
  Phenylpyruvate <=> L-Phenylalanine. L-Phenylalanine + 2-Oxoglutarate <=> Phenylpyruvate + L-Glutamate (R00694, EC 2.6.1.1, 2.6.1.9). Catalysed by aspartate aminotransferase: KCG34_09085; histidinol-phosphate aminotransferase: KCG34_17815.
  Prephenate <=> 3-(4-Hydroxyphenyl)pyruvate. Prephenate + NAD+ <=> 3-(4-Hydroxyphenyl)pyruvate + CO2 + NADH + H+ (R01728, EC 1.3.1.12). Catalysed by cyclohexadieny/prephenate dehydrogenase: KCG34_17810.
  L-Arogenate <=> L-Tyrosine. L-Arogenate + NAD+ <=> L-Tyrosine + CO2 + NADH + H+ (R00732, EC 1.3.1.43). Catalysed by cyclohexadieny/prephenate dehydrogenase: KCG34_17810.
  Phosphatidate <=> CDP-diacylglycerol. CTP + Phosphatidate <=> Diphosphate + CDP-diacylglycerol (R01799, EC 2.7.7.41). Catalysed by phosphatidate cytidylyltransferase: KCG34_01070, KCG34_17790.
  L-Ornithine <=> D-Ornithine (R00672, EC 5.1.1.10). Catalysed by amino-acid racemase: KCG34_01255.
  L-Arogenate <=> L-Phenylalanine. L-Arogenate <=> L-Phenylalanine + H2O + CO2 (R00691, EC 4.2.1.51). Catalysed by prephenate dehydratase: KCG34_18480.
  6-Dehydro-D-glucose <=> D-Glucose. D-Glucose + NADP+ <=> 6-Dehydro-D-glucose + NADPH + H+ (R12997, EC 1.1.1.432). Catalysed by 6-dehydroglucose reductase: KCG34_02130.
  L-Ornithine <=> Putrescine. L-Ornithine <=> Putrescine + CO2 (R00670, EC 4.1.1.17). Catalysed by ornithine decarboxylase: KCG34_21720.
  N-Acylsphingosine <=> Glucosylceramide. UDP-glucose + N-Acylsphingosine <=> UDP + Glucosylceramide (R01497, EC 2.4.1.80). Catalysed by ceramide glucosyltransferase: hpnI (KCG34_08845).
  D-Glucose 1-phosphate <=> D-Glucose 6-phosphate (R08639, EC 5.4.2.2). Catalysed by phosphomannomutase / phosphoglucomutase: KCG34_16985.
  Thiosulfate <=> Tetrathionate. 2 Thiosulfate + 2 Ferricytochrome c <=> Tetrathionate + 2 Ferrocytochrome c (R00029, EC 1.8.2.2). Catalysed by thiosulfate dehydrogenase: KCG34_11650.
  GDP-4-dehydro-6-deoxy-D-mannose <=> GDP-L-fucose. GDP-L-fucose + NADP+ <=> GDP-4-dehydro-6-deoxy-D-mannose + NADPH + H+ (R05692, EC 1.1.1.271). Catalysed by GDP-L-fucose synthase: KCG34_18340.
  Hexadecanoic acid <=> Palmitoyl-CoA. ATP + Hexadecanoic acid + CoA <=> AMP + Palmitoyl-CoA + Diphosphate (R01280, EC 6.2.1.3). Catalysed by long-chain-fatty-acid---CoA ligase: KCG34_00055, KCG34_08165.
  Ubiquinone + NADH + H+ => Ubiquinol + NAD+. Ubiquinone + NADH + H+ + 4 H+ <=> Ubiquinol + NAD+ + 4 H+ (R11945, EC 7.1.1.2). Catalysed by NADH-quinone oxidoreductase subunit A: KCG34_00950; NADH-quinone oxidoreductase subunit B: KCG34_00955; NADH-quinone oxidoreductase subunit C: KCG34_00960; NADH-quinone oxidoreductase subunit D: KCG34_00965; NADH-quinone oxidoreductase subunit E: nuoE (KCG34_00970); NADH-quinone oxidoreductase subunit F: nuoF (KCG34_00990); NADH-quinone oxidoreductase subunit G: KCG34_00995; NADH-quinone oxidoreductase subunit H: nuoH (KCG34_01000); NADH-quinone oxidoreductase subunit I: nuoI (KCG34_01005); NADH-quinone oxidoreductase subunit J: KCG34_01010; NADH-quinone oxidoreductase subunit K: nuoK (KCG34_01015); NADH-quinone oxidoreductase subunit L: nuoL (KCG34_01020); NADH-quinone oxidoreductase subunit M: KCG34_01025; NADH-quinone oxidoreductase subunit N: nuoN (KCG34_01030).
  D-Ribose 5-phosphate <=> 5-Phospho-alpha-D-ribose 1-diphosphate. ATP + D-Ribose 5-phosphate <=> AMP + 5-Phospho-alpha-D-ribose 1-diphosphate (R01049, EC 2.7.6.1). Catalysed by ribose-phosphate pyrophosphokinase: KCG34_02110, KCG34_19720.
  2-Oxoadipate <=> Glutaryl-CoA. 2-Oxoadipate + CoA + NAD+ <=> Glutaryl-CoA + CO2 + NADH + H+ (R01933, EC 1.2.1.-). Catalysed by dihydrolipoyl dehydrogenase: lpdA, KCG34_17240; 2-oxoglutarate dehydrogenase E2 component (dihydrolipoamide succinyltransferase): odhB.
  Malonyl-[acyl-carrier protein] + Hexadecanoyl-[acp] <=> 3-Oxostearoyl-[acp]. Hexadecanoyl-[acp] + Malonyl-[acyl-carrier protein] <=> 3-Oxostearoyl-[acp] + Acyl-carrier protein + CO2 (R07762, EC 2.3.1.179, 2.3.1.41). Catalysed by 3-oxoacyl-[acyl-carrier-protein] synthase I: fabB; 3-oxoacyl-[acyl-carrier-protein] synthase II: fabF.
  3-Oxostearoyl-[acp] <=> (3R)-3-Hydroxyoctadecanoyl-[acyl-carrier protein]. 3-Oxostearoyl-[acp] + NADPH + H+ <=> (3R)-3-Hydroxyoctadecanoyl-[acyl-carrier protein] + NADP+ (R07763, EC 1.1.1.100). Catalysed by 3-oxoacyl-[acyl-carrier protein] reductase: fabG, KCG34_10160, KCG34_10205, KCG34_10280, KCG34_11705, KCG34_13285, KCG34_13925, KCG34_16555, KCG34_20370, KCG34_24930.
  (3R)-3-Hydroxyoctadecanoyl-[acyl-carrier protein] <=> (2E)-Octadecenoyl-[acp]. (3R)-3-Hydroxyoctadecanoyl-[acyl-carrier protein] <=> (2E)-Octadecenoyl-[acp] + H2O (R07764, EC 2.3.1.-, 4.2.1.-). Catalysed by 3-hydroxyacyl-[acyl-carrier-protein] dehydratase: fabZ.
  (2E)-Octadecenoyl-[acp] <=> Octadecanoyl-[acyl-carrier protein]. (2E)-Octadecenoyl-[acp] + NADH + H+ <=> Octadecanoyl-[acyl-carrier protein] + NAD+ (R07765, EC 1.3.1.9). Catalysed by enoyl-[acyl-carrier protein] reductase I: KCG34_15770; enoyl-[acyl-carrier protein] reductase II: KCG34_13280, KCG34_20695.
  Retinol <=> Retinal. Retinol + NAD+ <=> Retinal + NADH + H+ (R02124, EC 1.1.1.1). Catalysed by S-(hydroxymethyl)glutathione dehydrogenase / alcohol dehydrogenase: KCG34_02395, KCG34_17540; alcohol dehydrogenase, propanol-preferring: KCG34_22360.
  CoA <=> Acyl-carrier protein. CoA + Apo-[acyl-carrier protein] <=> Adenosine 3',5'-bisphosphate + Acyl-carrier protein (R01625, EC 2.7.8.7). Catalysed by holo-[acyl-carrier protein] synthase: KCG34_03805.
  Pantetheine 4'-phosphate <=> Dephospho-CoA. Dephospho-CoA + H2O <=> Pantetheine 4'-phosphate + AMP (R03036, EC 3.6.1.9). Catalysed by nucleoside triphosphate diphosphatase: mazG (KCG34_03060).
  Acetoacetyl-CoA <=> (S)-3-Hydroxybutanoyl-CoA. (S)-3-Hydroxybutanoyl-CoA + NADP+ <=> Acetoacetyl-CoA + NADPH + H+ (R01976, EC 1.1.1.157). Catalysed by 3-hydroxybutyryl-CoA dehydrogenase: KCG34_14510.
  (R)-3-Hydroxybutanoyl-CoA <=> Poly-beta-hydroxybutyrate. n (R)-3-Hydroxybutanoyl-CoA <=> Poly-beta-hydroxybutyrate + n CoA (R04254, EC 2.3.1.304). Catalysed by poly[(R)-3-hydroxyalkanoate] polymerase subunit PhaC: phaC (KCG34_03475).
  Poly-beta-hydroxybutyrate <=> (R)-3-((R)-3-Hydroxybutanoyloxy)butanoate. Poly-beta-hydroxybutyrate + H2O <=> Poly[(R)-3-hydroxybutanoate]x + (R)-3-((R)-3-Hydroxybutanoyloxy)butanoate (R05118, EC 3.1.1.75). Catalysed by poly(3-hydroxybutyrate) depolymerase: KCG34_17450.
  3-Oxopropanoate <=> beta-Alanine. L-Alanine + 3-Oxopropanoate <=> Pyruvate + beta-Alanine (R00907, EC 2.6.1.18). Catalysed by beta-alanine--pyruvate transaminase: KCG34_02630.
  3-Oxopropanoate <=> beta-Alanine. beta-Alanine + 2-Oxoglutarate <=> 3-Oxopropanoate + L-Glutamate (R00908, EC 2.6.1.19, 2.6.1.55). Catalysed by 4-aminobutyrate aminotransferase: KCG34_05450; 4-aminobutyrate aminotransferase / (S)-3-amino-2-methylpropionate transaminase / 5-aminovalerate transaminase: gabT; taurine---2-oxoglutarate transaminase: KCG34_05460.
  Propanoyl-CoA <=> Propanoyl phosphate. Propanoyl-CoA + Orthophosphate <=> Propanoyl phosphate + CoA (R00921, EC 2.3.1.8). Catalysed by phosphate acetyltransferase: KCG34_15475.
  Methylmalonate <=> (R)-Methylmalonyl-CoA. Methylmalonate + CoA + ATP <=> (R)-Methylmalonyl-CoA + AMP + Diphosphate (R03383, EC 6.2.1.-). Catalysed by malonyl-CoA/methylmalonyl-CoA synthetase: KCG34_23370.
  Propanoyl-CoA <=> 2-Methylacetoacetyl-CoA. Propanoyl-CoA + Acetyl-CoA <=> CoA + 2-Methylacetoacetyl-CoA (R00927, EC 2.3.1.16). Catalysed by acetyl-CoA acyltransferase: KCG34_06155, KCG34_09475, KCG34_21635.
  Propanoyl-CoA <=> Enzyme N6-(S-propyldihydrolipoyl)lysine. Propanoyl-CoA + Enzyme N6-(dihydrolipoyl)lysine <=> CoA + Enzyme N6-(S-propyldihydrolipoyl)lysine (R10998, EC 2.3.1.168). Catalysed by 2-oxoisovalerate dehydrogenase E2 component (dihydrolipoyl transacylase): KCG34_24110.
  2,5-Dichloro-4-oxohex-2-enedioate <=> 2,5-Dichloro-carboxymethylenebut-2-en-4-olide. 2,5-Dichloro-carboxymethylenebut-2-en-4-olide + H2O <=> 2,5-Dichloro-4-oxohex-2-enedioate (R06835, EC 3.1.1.45). Catalysed by carboxymethylenebutenolidase: KCG34_15320, KCG34_16380, KCG34_19685, KCG34_19690.
  L-Glutamate <=> L-Glutamine. L-Glutamine + H2O <=> L-Glutamate + Ammonia (R00256, EC 3.5.1.2, 6.3.5.5). Catalysed by carbamoyl-phosphate synthase large subunit: carB; carbamoyl-phosphate synthase small subunit: carA; phosphoribosylformylglycinamidine synthase subunit PurQ / glutaminase: purQ.
  L-Glutamate <=> D-Glutamate (R00260, EC 5.1.1.3). Catalysed by glutamate racemase: KCG34_16590.
  2-Oxoglutarate <=> L-Glutamate. 2 L-Glutamate + NADP+ <=> L-Glutamine + 2-Oxoglutarate + NADPH + H+ (R00114, EC 1.4.1.13). Catalysed by glutamate synthase (NADPH) large chain: gltB; glutamate synthase (NADPH) small chain: KCG34_02420.
  L-Glutamate <=> (S)-1-Pyrroline-5-carboxylate. (S)-1-Pyrroline-5-carboxylate + NAD+ + 2 H2O <=> L-Glutamate + NADH + H+ (R00707, EC 1.2.1.88). Catalysed by 1-pyrroline-5-carboxylate dehydrogenase: KCG34_05455; RHH-type transcriptional regulator, proline utilization regulon repressor / proline dehydrogenase / delta 1-pyrroline-5-carboxylate dehydrogenase: putA.
  2-Oxoglutarate <=> L-Glutamate. L-Glutamate + NAD+ + H2O <=> 2-Oxoglutarate + Ammonia + NADH + H+ (R00243, EC 1.4.1.2). Catalysed by glutamate dehydrogenase: KCG34_17560.
  (4R)-4-Hydroxy-2-oxoglutarate <=> L-erythro-4-Hydroxyglutamate. L-erythro-4-Hydroxyglutamate + 2-Oxoglutarate <=> (4R)-4-Hydroxy-2-oxoglutarate + L-Glutamate (R05052, EC 2.6.1.1). Catalysed by aspartate aminotransferase: KCG34_09085.
  L-erythro-4-Hydroxyglutamate <=> L-1-Pyrroline-3-hydroxy-5-carboxylate. L-1-Pyrroline-3-hydroxy-5-carboxylate + NAD+ + 2 H2O <=> L-erythro-4-Hydroxyglutamate + NADH + H+ (R04444, EC 1.2.1.88). Catalysed by 1-pyrroline-5-carboxylate dehydrogenase: KCG34_05455; RHH-type transcriptional regulator, proline utilization regulon repressor / proline dehydrogenase / delta 1-pyrroline-5-carboxylate dehydrogenase: putA.
  L-erythro-4-Hydroxyglutamate <=> L-1-Pyrroline-3-hydroxy-5-carboxylate. L-1-Pyrroline-3-hydroxy-5-carboxylate + NADP+ + 2 H2O <=> L-erythro-4-Hydroxyglutamate + NADPH + H+ (R04445, EC 1.2.1.88). Catalysed by 1-pyrroline-5-carboxylate dehydrogenase: KCG34_05455; RHH-type transcriptional regulator, proline utilization regulon repressor / proline dehydrogenase / delta 1-pyrroline-5-carboxylate dehydrogenase: putA.
  L-erythro-4-Hydroxyglutamate <=> L-4-Hydroxyglutamate semialdehyde. L-erythro-4-Hydroxyglutamate + NADH + H+ <=> L-4-Hydroxyglutamate semialdehyde + NAD+ + H2O (R05051, EC 1.2.1.88). Catalysed by 1-pyrroline-5-carboxylate dehydrogenase: KCG34_05455; RHH-type transcriptional regulator, proline utilization regulon repressor / proline dehydrogenase / delta 1-pyrroline-5-carboxylate dehydrogenase: putA.
  (4R)-4-Hydroxy-2-oxoglutarate <=> L-erythro-4-Hydroxyglutamate. D-Aspartate + (4R)-4-Hydroxy-2-oxoglutarate <=> Oxaloacetate + L-erythro-4-Hydroxyglutamate (R05053, EC 2.6.1.21). Catalysed by D-alanine transaminase: KCG34_03045.
  Glyoxylate <=> Glycolate. Glycolate + Acceptor <=> Glyoxylate + Reduced acceptor (R00476, EC 1.1.99.14). Catalysed by glycolate dehydrogenase FAD-linked subunit: KCG34_09745; glycolate dehydrogenase FAD-binding subunit: KCG34_09750; glycolate dehydrogenase iron-sulfur subunit: glcF.
  Pyridoxine <=> Pyridoxine phosphate. ATP + Pyridoxine <=> ADP + Pyridoxine phosphate (R01909, EC 2.7.1.35). Catalysed by pyridoxine kinase: KCG34_15905.
  Glycine <=> L-Threonine. L-Threonine <=> Glycine + Acetaldehyde (R00751, EC 4.1.2.48). Catalysed by threonine aldolase: KCG34_19300.
  Pyruvate <=> (S)-Lactate. (S)-Lactate + 2 Ferricytochrome c <=> Pyruvate + 2 Ferrocytochrome c + 2 H+ (R00196, EC 1.1.2.3). Catalysed by L-lactate dehydrogenase (cytochrome): lldD (KCG34_02640), lldD (KCG34_12460).
  Acetate <=> Acetyl adenylate. ATP + Acetate <=> Diphosphate + Acetyl adenylate (R00316, EC 6.2.1.1). Catalysed by acetyl-CoA synthetase: acs.
  Acetyl adenylate <=> Acetyl-CoA. Acetyl adenylate + CoA <=> AMP + Acetyl-CoA (R00236, EC 6.2.1.1). Catalysed by acetyl-CoA synthetase: acs.
  Acetaldehyde <=> Acetate. Acetaldehyde + NAD+ + H2O <=> Acetate + NADH + H+ (R00710, EC 1.2.1.3). Catalysed by aldehyde dehydrogenase (NAD+): KCG34_10695, KCG34_11275, KCG34_19845.
  Acetaldehyde <=> Acetate. Acetaldehyde + NADP+ + H2O <=> Acetate + NADPH + H+ (R00711, EC 1.2.1.-). Catalysed by aldehyde dehydrogenase: KCG34_07105.
  Acetaldehyde <=> Phosphonoacetaldehyde. Phosphonoacetaldehyde + H2O <=> Acetaldehyde + Orthophosphate (R00747, EC 3.11.1.1). Catalysed by phosphonoacetaldehyde hydrolase: KCG34_04590.
  alpha-D-Ribose 1,2-cyclic phosphate 5-phosphate <=> D-Ribose 1,5-bisphosphate. alpha-D-Ribose 1,2-cyclic phosphate 5-phosphate + H2O <=> D-Ribose 1,5-bisphosphate (R10205, EC 3.1.4.55). Catalysed by phosphoribosyl 1,2-cyclic phosphate phosphodiesterase: KCG34_03205.
  Acetyl phosphate <=> Acetate. Acetyl phosphate + H2O <=> Acetate + Orthophosphate (R00317, EC 3.6.1.7). Catalysed by acylphosphatase: KCG34_05900.
  Pyruvate <=> L-Cysteine. L-Cysteine + H2O <=> Hydrogen sulfide + Pyruvate + Ammonia (R00782, EC 4.4.1.1, 4.4.1.13). Catalysed by cystathionine gamma-lyase: KCG34_24920; cysteine-S-conjugate beta-lyase: metC, KCG34_20575.
  L-Cystine <=> Thiocysteine. L-Cystine + H2O <=> Pyruvate + Ammonia + Thiocysteine (R02408, EC 4.4.1.1, 4.4.1.13). Catalysed by cystathionine gamma-lyase: KCG34_24920; cysteine-S-conjugate beta-lyase: metC, KCG34_20575.
  L-Cysteate <=> 3-Sulfopyruvate. L-Cysteate + 2-Oxoglutarate <=> 3-Sulfopyruvate + L-Glutamate (R02433, EC 2.6.1.1). Catalysed by aspartate aminotransferase: KCG34_09085.
  Pyruvate <=> D-Alanine. D-Alanine + 2-Oxoglutarate <=> Pyruvate + D-Glutamate (R01148, EC 2.6.1.21). Catalysed by D-alanine transaminase: KCG34_03045.
  D-Alanine <=> D-Alanyl-D-alanine. ATP + 2 D-Alanine <=> ADP + Orthophosphate + D-Alanyl-D-alanine (R01150, EC 6.3.2.4). Catalysed by D-alanine-D-alanine ligase: KCG34_20835.
  Pyruvate <=> D-Alanine. D-Amino acid + Pyruvate <=> 2-Oxo acid + D-Alanine (R01344, EC 2.6.1.21). Catalysed by D-alanine transaminase: KCG34_03045.
  Pyruvate <=> Mercaptopyruvate. Mercaptopyruvate + Thioredoxin <=> Hydrogen sulfide + Pyruvate + Thioredoxin disulfide (R03105, EC 2.8.1.2). Catalysed by thiosulfate/3-mercaptopyruvate sulfurtransferase: sseA (KCG34_03395).
  L-Cysteine <=> D-Cysteine (R00903, EC 5.1.1.10). Catalysed by amino-acid racemase: KCG34_01255.
  3-Sulfinylpyruvate <=> 3-Sulfino-L-alanine. 3-Sulfino-L-alanine + 2-Oxoglutarate <=> 3-Sulfinylpyruvate + L-Glutamate (R02619, EC 2.6.1.1). Catalysed by aspartate aminotransferase: KCG34_09085.
  L-Cysteine + [Enzyme]-cysteine <=> [Enzyme]-S-sulfanylcysteine. [Enzyme]-cysteine + L-Cysteine <=> [Enzyme]-S-sulfanylcysteine + L-Alanine (R07460, EC 2.8.1.7). Catalysed by cysteine desulfurase: KCG34_24525.
  Taurine <=> Sulfoacetaldehyde. Taurine + 2-Oxoglutarate <=> Sulfoacetaldehyde + L-Glutamate (R01684, EC 2.6.1.55). Catalysed by taurine---2-oxoglutarate transaminase: KCG34_05460.
  Mercaptopyruvate <=> L-Cysteine. L-Cysteine + 2-Oxoglutarate <=> Mercaptopyruvate + Glutamate (R00896, EC 2.6.1.1). Catalysed by aspartate aminotransferase: KCG34_09085.
  Phosphoenolpyruvate <=> Pyruvate. Nucleoside triphosphate + Pyruvate <=> NDP + Phosphoenolpyruvate (R02320, EC 2.7.1.40). Catalysed by pyruvate kinase: pyk.
